One subsystem of Path2Models BMID000000140266, a genome-scale metabolic model of Caldicellulosiruptor saccharolyticus (strain ATCC 43494 / DSM 8903): 24 reactions and 31 genes.
The model assigns no subsystems; reactions are grouped by the KEGG pathway of their KEGG reaction, so a group may be only a fragment of its pathway. Arrows are two-way because the pipeline did not curate directions.

1. D-fructose-1,6-bisphosphate D-glyceraldehyde-3-phosphate-lyase (glycerone-phosphate-forming), EC 4.1.2.13
   D-fructofuranose 1,6-bisphosphate(4-) <=> D-glyceraldehyde 3-phosphate + glycerone phosphate  (intracellular)
   Genes: Csac_0349 or Csac_1189 or MetaCyc_GJ17_356_MONOMER or MetaCyc_GJ17_1217_MONOMER
   KEGG R01068, R01070

2. 2-dehydro-3-deoxy-D-gluconate-6-phosphate D-glyceraldehyde-3-phosphate-lyase, EC 4.1.2.-, 4.1.2.14
   pyruvate + D-glyceraldehyde 3-phosphate <=> 2-dehydro-3-deoxy-6-phosphonato-D-gluconate(3-)  (intracellular)
   Genes: Csac_0354 or MetaCyc_GJ17_361_MONOMER
   KEGG R05605

3. ATP:2-dehydro-3-deoxy-D-gluconate 6-phosphotransferase, EC 2.7.1.45
   H(+) + 2-dehydro-3-deoxy-6-phosphonato-D-gluconate(3-) + ADP <=> ATP + 2-dehydro-3-deoxy-D-gluconate  (intracellular)
   Genes: Csac_2720 or MetaCyc_GJ17_362_MONOMER or MetaCyc_GJ17_1345_MONOMER
   KEGG R01541

4. 6-Phospho-D-gluconate hydro-lyase(2-dehydro-3-deoxy-6-phospho-D-gluconate-forming), EC 4.2.1.12
   H2O + 2-dehydro-3-deoxy-6-phosphonato-D-gluconate(3-) <=> 6-phosphonatooxy-D-gluconate  (intracellular)
   Genes: MetaCyc_GJ17_857_MONOMER
   KEGG R02036

5. 6-Phospho-D-glucono-1,5-lactone lactonohydrolase, EC 3.1.1.31
   H2O + 6-O-phosphono-D-glucono-1,5-lactone <=> H(+) + 6-phosphonatooxy-D-gluconate  (intracellular)
   KEGG R02035

6. 6-phospho-D-gluconate:NADP+ 2-oxidoreductase (decarboxylating), EC 1.1.1.-, 1.1.1.44
   CO(2) + D-ribulose 5-phosphate(2-) + NADPH <=> 6-phosphonatooxy-D-gluconate + NADP(+)  (intracellular)
   Genes: MetaCyc_GJ17_2773_MONOMER
   KEGG R01528

7. D-glyceraldehyde 3-phosphate:NADP+ oxidoreductase, EC 1.2.1.9
   H2O + NADP(+) + D-glyceraldehyde 3-phosphate <=> 2 H(+) + 3-phospho-D-glycerate + NADPH  (intracellular)
   Genes: Csac_0969
   KEGG R01058

8. D-glucose-6-phosphate:NADP+ 1-oxidoreductase, EC 1.1.1.49
   H(+) + 6-O-phosphono-D-glucono-1,5-lactone + NADPH <=> NADP(+) + beta-D-glucose 6-phosphate(2-)  (intracellular)
   KEGG R00835, R02736

9. alpha-D-Glucose 6-phosphate ketol-isomerase, EC 5.1.3.15, 5.3.1.9
   alpha-D-glucose 6-phosphate(2-) <=> beta-D-glucose 6-phosphate(2-)  (intracellular)
   Genes: Csac_1187
   KEGG R02739

10. 2-deoxy-D-ribose-5-phosphate acetaldehyde-lyase (D-glyceraldehyde-3-phosphate-forming), EC 4.1.2.4
   D-glyceraldehyde 3-phosphate + acetaldehyde <=> 2-deoxy-D-ribofuranose 5-phosphate(2-)  (intracellular)
   Genes: Csac_2317 or MetaCyc_GJ17_2373_MONOMER
   KEGG R01066

11. 2-deoxy-D-ribose 1-phosphate 1,5-phosphomutase, EC 5.4.2.7
   2-deoxy-alpha-D-ribose 1-phosphate(2-) <=> 2-deoxy-D-ribofuranose 5-phosphate(2-)  (intracellular)
   Genes: Csac_2316 or MetaCyc_GJ17_2372_MONOMER
   KEGG R02749

12. Sedoheptulose-7-phosphate:D-glyceraldehyde-3-phosphate glycolaldehyde transferase, EC 2.2.1.1
   sedoheptulose 7-phosphate(2-) + D-glyceraldehyde 3-phosphate <=> D-xylulose 5-phosphate(2-) + D-ribose 5-phosphate  (intracellular)
   Genes: Csac_1351 or Csac_1352
   KEGG R01641

13. ATP:D-ribose-5-phosphate diphosphotransferase, EC 2.7.6.1
   H(+) + AMP + 5-phosphoribosyl diphosphate <=> ATP + D-ribose 5-phosphate  (intracellular)
   Genes: Csac_1204 or MetaCyc_GJ17_1232_MONOMER
   KEGG R01049

14. D-Ribose 1,5-phosphomutase, EC 5.4.2.2, 5.4.2.7
   alpha-D-ribose 1-phosphate(2-) <=> D-ribose 5-phosphate  (intracellular)
   Genes: Csac_2316 or MetaCyc_GJ17_2372_MONOMER
   KEGG R01057

15. D-ribose-5-phosphate aldose-ketose-isomerase, EC 5.3.1.20, 5.3.1.6
   D-ribulose 5-phosphate(2-) <=> D-ribose 5-phosphate  (intracellular)
   Genes: Csac_1200
   KEGG R01056

16. D-Ribulose-5-phosphate 3-epimerase, EC 5.1.3.1
   D-xylulose 5-phosphate(2-) <=> D-ribulose 5-phosphate(2-)  (intracellular)
   Genes: Csac_2074 or MetaCyc_GJ17_2115_MONOMER
   KEGG R01529

17. D-Fructose 6-phosphate:D-glyceraldehyde-3-phosphate glycolaldehyde transferase, EC 2.2.1.1
   D-xylulose 5-phosphate(2-) + D-erythrose 4-phosphate(2-) <=> D-glyceraldehyde 3-phosphate + beta-D-fructofuranose 6-phosphate(2-)  (intracellular)
   Genes: Csac_1351 or Csac_1352
   KEGG R01067, R01830

18. sedoheptulose-7-phosphate:D-glyceraldehyde-3-phosphate glyceronetransferase, EC 2.2.1.2
   D-erythrose 4-phosphate(2-) + beta-D-fructofuranose 6-phosphate(2-) <=> sedoheptulose 7-phosphate(2-) + D-glyceraldehyde 3-phosphate  (intracellular)
   Genes: Csac_2036 or MetaCyc_GJ17_2077_MONOMER
   KEGG R01827, R08575

19. D-Xylulose 5-phosphate D-glyceraldehyde-3-phosphate-lyase (adding phosphate; acetyl-phosphate-forming), EC 4.1.2.22, 4.1.2.9
   H2O + acetyl phosphate(2-) + D-glyceraldehyde 3-phosphate <=> D-xylulose 5-phosphate(2-) + phosphate  (intracellular)
   KEGG R01621

20. ATP:D-fructose-6-phosphate 1-phosphotransferase, EC 2.7.1.11
   H(+) + D-fructofuranose 1,6-bisphosphate(4-) + ADP <=> ATP + beta-D-fructofuranose 6-phosphate(2-)  (intracellular)
   Genes: Csac_1830 or Csac_2366 or MetaCyc_GJ17_2423_MONOMER or MetaCyc_GJ17_1869_MONOMER
   KEGG R00756, R04779

21. alpha-D-Glucose 6-phosphate ketol-isomerase, EC 5.3.1.9
   beta-D-fructofuranose 6-phosphate(2-) <=> alpha-D-glucose 6-phosphate(2-)  (intracellular)
   Genes: Csac_1187
   KEGG R02740

22. D-Fructose-1,6-bisphosphate 1-phosphohydrolase, EC 3.1.3.11
   H2O + D-fructofuranose 1,6-bisphosphate(4-) <=> beta-D-fructofuranose 6-phosphate(2-) + phosphate  (intracellular)
   Genes: Csac_1830 or Csac_2366 or MetaCyc_GJ17_1326_MONOMER
   KEGG R00762, R04780

23. ADP:D-fructose-6-phosphate 1-phosphotransferase, EC 2.7.1.146
   H(+) + AMP + D-fructofuranose 1,6-bisphosphate(4-) <=> ADP + beta-D-fructofuranose 6-phosphate(2-)  (intracellular)
   Genes: Csac_1830 or Csac_2366
   KEGG R05805, R09084

24. glyceraldehyde ferredoxin oxidoreductase, EC 1.2.7.5
   H(+) + reduced ferredoxin + D-glycerate <=> oxidized ferredoxin + H2O + D-glyceraldehyde  (intracellular)
   Genes: Csac_0969
   KEGG R08571

Subsystem: Pentose phosphate pathway